Aflatoxin biosynthesis in Sinorhizobium meliloti (strain AK83)
Subsystem of Path2Models BMID000000140734, a genome-scale metabolic model of Sinorhizobium meliloti (strain AK83). It holds 1 reaction and 5 genes.
The model assigns no subsystems; reactions are grouped by the KEGG pathway of their KEGG reaction, so a group may be only a fragment of its pathway. Arrows are two-way because the pipeline did not curate directions.

reaction | equation | compartment | EC | gene rule | PMID
Acetyl-CoA:carbon-dioxide ligase (ADP-forming) | H(+) + malonyl-CoA(5-) + ADP + phosphate <=> acetyl-CoA(4-) + ATP + bicarbonate | intracellular | 6.4.1.2 | Sinme_1114 or Sinme_1115 or Sinme_2738 or Sinme_3361 or Sinme_6686 | -

Genes: Sinme_1114, Sinme_1115, Sinme_2738, Sinme_3361, Sinme_6686